Starch and sucrose metabolism in an organism or community that the file does not name
Subsystem of Prevotella_35 (cgj-tang/MAMBO_MCMC_run), a genome-scale metabolic model of an organism or community that the file does not name. It holds 5 reactions and 6 genes.
The model file names no subsystems; reactions are grouped by the subsystem or pathway that their identifiers have in BiGG, VMH, KEGG or MetaCyc, so a group may be only a fragment of its pathway.

- Maltose + Amylotriose ⇌ D-Glucose + Maltotetraose in the cytosol_0. Amylomaltase (maltotriose) (EC 2.4.1.25, 2.4.1.8, 3.2.1.20), encoded by kb|g.2638.peg.641.
- Maltose + Maltotetraose ⇌ D-Glucose + Maltopentaose in the cytosol_0. Amylomaltase (maltotetraose) (EC 2.4.1.25, 2.4.1.8, 3.2.1.20), encoded by kb|g.2638.peg.641.
- Maltose + Maltopentaose ⇌ D-Glucose + Maltohexaose in the cytosol_0. Amylomaltase (maltopentaose) (EC 2.4.1.25, 2.4.1.8, 3.2.1.20), encoded by kb|g.2638.peg.641.
- H2O + CELB → 2 D-Glucose in the cytosol_0. 1,4-beta-D-Glucan glucohydrolase (EC 3.2.1.21, 3.2.1.74), encoded by (kb|g.2638.peg.1697) or (kb|g.2638.peg.50) or (kb|g.2638.peg.1569) or (kb|g.2638.peg.2543).
- H2O + CELB → 2 beta-D-Glucose in the cytosol_0. beta-D-Glucoside glucohydrolase (EC 3.2.1.21), encoded by ((kb|g.2638.peg.1697) or (kb|g.2638.peg.50) or (kb|g.2638.peg.1569) or (kb|g.2638.peg.2543)) or (kb|g.2638.peg.2599).

Genes: kb|g.2638.peg.641, kb|g.2638.peg.1697, kb|g.2638.peg.50, kb|g.2638.peg.1569, kb|g.2638.peg.2543, kb|g.2638.peg.2599